# Cardiolipin Biosynthesis CL(15:1(9Z)/15:1(9Z)/15:1(9Z)/27:1(11Z)) (SMP0011369, PW012227)

Organism: Saccharomyces cerevisiae
Category: Metabolic

## Reactions and transport
1. Hydrogen Ion + Glycerone phosphate + NADPH => NADP + Glycerol 3-phosphate
2. (2E)-Hexadecenoyl-CoA + Glycerol 3-phosphate => Coenzyme A + 1-palmitoylglycerol 3-phosphate; catalyst: Glycerol-3-phosphate O-acyltransferase (GPT2, SCT1)
3. Palmityl-CoA + 1-palmitoylglycerol 3-phosphate => Coenzyme A + PA(15:1(9Z)/15:1(9Z)); catalyst: oleoyl-CoA: lysophosphatidate acyltransferase (LOA1, ALE1, TGL4, SLC1, TGL5)
4. Transport: PA(15:1(9Z)/15:1(9Z)) [Mitochondrial Outer Membrane] => PA(15:1(9Z)/15:1(9Z)) [Inner Membrane]; transporter: Ups1/Mdm35p heterodimer (UPS1, MDM35)
5. Transport: PA(15:1(9Z)/15:1(9Z)) [Endoplasmic Reticulum] => PA(15:1(9Z)/15:1(9Z)) [Mitochondrial Outer Membrane]; transporter: ERMES COMPLEX (MMM1, MDM12, MDM10, MDM34)
6. Cytidine triphosphate + Hydrogen Ion + PA(15:1(9Z)/15:1(9Z)) => CDP-DG(15:1(9Z)/15:1(9Z)) + Pyrophosphate; catalyst: Phosphatidate cytidylyltransferase (CDS1, TAM41); EC 2.7.7.41
7. CDP-DG(15:1(9Z)/15:1(9Z)) + Glycerol 3-phosphate => PGP(15:1(9Z)/15:1(9Z)) + Cytidine monophosphate + Hydrogen Ion; catalyst: CDP-diacylglycerol--glycerol-3-phosphate 3-phosphatidyltransferase (PGS1); EC 2.7.8.5
8. PGP(15:1(9Z)/15:1(9Z)) + Water => PG(15:1(9Z)/15:1(9Z)) + Phosphate; catalyst: Phosphatidylglycerophosphatase GEP4, mitochondrial (GEP4); EC 3.1.3.27
9. PG(15:1(9Z)/15:1(9Z)) + CDP-DG(15:1(9Z)/27:1(11Z)) => Cytidine monophosphate + Hydrogen Ion + CL(15:1(9Z)/15:1(9Z)/15:1(9Z)/27:1(11Z)); catalyst: Cardiolipin synthase (CMP-forming) (CRD1); EC 2.7.8.41
10. CL(15:1(9Z)/15:1(9Z)/15:1(9Z)/27:1(11Z)) => CL(15:1(9Z)/15:1(9Z)/15:1(9Z)/27:1(11Z)) (the change is not specified)
11. CL(15:1(9Z)/15:1(9Z)/15:1(9Z)/27:1(11Z)) => 1-MLCL(0:0/15:1(9Z)/15:1(9Z)/15:1(9Z)); catalyst: lipase Cldp1 (CENPK1137D_3078)
12. 1-MLCL(0:0/15:1(9Z)/15:1(9Z)/15:1(9Z)) => 2-MLCL(15:1(9Z)/15:1(9Z)/15:1(9Z)/0:0)
13. 2-MLCL(15:1(9Z)/15:1(9Z)/15:1(9Z)/0:0) => 2-MLCL(15:1(9Z)/15:1(9Z)/15:1(9Z)/0:0) (the change is not specified)
14. 2-MLCL(15:1(9Z)/15:1(9Z)/15:1(9Z)/0:0) => CL(15:1(9Z)/15:1(9Z)/15:1(9Z)/27:1(11Z)); catalyst: transacylase Taz1p (CENPK1137D_1833)

## Proteins
Glycerol-3-phosphate O-acyltransferase 2 (GPT2, P36148); Glycerol-3-phosphate O-acyltransferase 1 (SCT1, P32784); acyl-CoA:lyso-phospholipid acyltransferase (ALE1, Q08548); Probable 1-acyl-sn-glycerol-3-phosphate acyltransferase (SLC1, P33333); Lipase 4 (TGL4, P36165); Lysophosphatidic acid:oleoyl-CoA acyltransferase 1 (LOA1, Q06508); Lipase 5 (TGL5, Q12043); CDP-diacylglycerol--glycerol-3-phosphate 3-phosphatidyltransferase (PGS1, P25578); Phosphatidate cytidylyltransferase, mitochondrial (TAM41, P53230); Phosphatidylglycerophosphatase GEP4, mitochondrial (GEP4, P38812); Protein UPS1, mitochondrial (UPS1, Q05776); Mitochondrial distribution and morphology protein 34 (MDM34, P53083); Phosphatidate cytidylyltransferase (CDS1, P38221); Mitochondrial distribution and morphology protein 35 (MDM35, O60200); Maintenance of mitochondrial morphology protein 1 (MMM1, P41800); Mitochondrial distribution and morphology protein 10 (MDM10, P18409); Mitochondrial distribution and morphology protein 12 (MDM12, Q92328); Cardiolipin synthase (CMP-forming) (CRD1, Q07560); lipase Cldp1 (CENPK1137D_3078, N1P9W4); transacylase Taz1p (CENPK1137D_1833, N1NWI7)

## Metabolites
(2E)-Hexadecenoyl-CoA; 1-MLCL(0:0/15:1(9Z)/15:1(9Z)/15:1(9Z)); 1-palmitoylglycerol 3-phosphate; 2-MLCL(15:1(9Z)/15:1(9Z)/15:1(9Z)/0:0); CDP-DG(15:1(9Z)/15:1(9Z)); CDP-DG(15:1(9Z)/27:1(11Z)); CL(15:1(9Z)/15:1(9Z)/15:1(9Z)/27:1(11Z)); Coenzyme A; Cytidine monophosphate; Cytidine triphosphate; Glycerol 3-phosphate; Glycerone phosphate; Hydrogen Ion; NADP; NADPH; PA(15:1(9Z)/15:1(9Z)); PG(15:1(9Z)/15:1(9Z)); PGP(15:1(9Z)/15:1(9Z)); Palmityl-CoA; Phosphate; Pyrophosphate; Water

## Description
The biosynthesis of cardiolipin (CL) begins in the endoplasmic reticulum. Glycerone phosphate interacts with an NADPH resulting in the release of NADP and glycerol 3-phosphate. Glycerol 3-phosphate reacts with glycerol-3-phosphate O-acyltransferase resulting in the release of 1-acyl-sn-glycerol 3-phosphate (lysophosphatidic acid or LysoPA). The resulting compound reacts with an acyl-CoA via lysophosphatidate acyltransferase, resulting in the release of a phosphatidic acid (PA or 1,2-diacyl-sn-glycerol 3-phosphate). Phosphatidic acid is transported to the mitochondrial outer membrane. Once in, it gets transported into the mitochondrial inner membrane. The phosphatidic acid reacts with cytidine triphosphate through a phosphatidate cytidyltransferase resulting in the release of a CDP-diacylglycerol (CDP-DG). The resulting compound reacts with a glycerol 3-phosphate through a CDP-diacylglycerol-glycerol-3-phosphate 3-phosphatidyltransferase resulting in the release of cytidine monophosphate and phosphatidylglycerophosphate (PGP). PGP reacts with phosphatidylglycerophosphatase GEP4 resulting in the release of phosphatidylglycerol (PG). PG reacts with a CDP-DG through a cardiolipin synthase resulting in the release of CL and cytidine monophosphate. Cardiolipin remodelling begins with the removal of an acyl chain to form 1-monolysocardiolipin (1-MLCL) via the lipase Cld1p. This is followed by the enzyme Taz1p transferring an acyl chain from a phospholipid (e.g. phosphatidylcholine) to reform cardiolipin.